Fatty acid metabolism - Shewanella inventionis
KEGG pathway sinv01212
Organism: Shewanella inventionis (Prokaryotes > Bacteria > other Gammaproteobacteria > Shewanella)
Projected from a reference pathway through KEGG orthologs, so not all of it need apply to this organism.
Class: Pathway map

[Fatty acid biosynthesis, elongation (module M00083, complete in this genome)]
Step 1: Acetyl-[acyl-carrier protein] + Malonyl-[acyl-carrier protein] => Acetoacetyl-[acp]. Acetyl-[acyl-carrier protein] + Malonyl-[acyl-carrier protein] <=> Acetoacetyl-[acp] + CO2 + Acyl-carrier protein (R04355, EC 2.3.1.179, 2.3.1.41). Catalysed by 3-oxoacyl-[acyl-carrier-protein] synthase I: K8B83_00230, fabB (K8B83_10150); 3-oxoacyl-[acyl-carrier-protein] synthase II: K8B83_00245, fabF (K8B83_15300).
Step 2: Acetoacetyl-[acp] => (3R)-3-Hydroxybutanoyl-[acyl-carrier protein]. (3R)-3-Hydroxybutanoyl-[acyl-carrier protein] + NADP+ <=> Acetoacetyl-[acp] + NADPH + H+ (R04533, EC 1.1.1.100). Catalysed by 3-oxoacyl-[acyl-carrier protein] reductase: K8B83_00240, K8B83_09875, fabG (K8B83_15310).
Step 3: (3R)-3-Hydroxybutanoyl-[acyl-carrier protein] => But-2-enoyl-[acyl-carrier protein]. (3R)-3-Hydroxybutanoyl-[acyl-carrier protein] <=> But-2-enoyl-[acyl-carrier protein] + H2O (R04428, EC 4.2.1.59). Catalysed by 3-hydroxyacyl-[acyl-carrier protein] dehydratase / trans-2-decenoyl-[acyl-carrier protein] isomerase: fabA (K8B83_16470); 3-hydroxyacyl-[acyl-carrier-protein] dehydratase: fabZ (K8B83_09600).
Step 4: But-2-enoyl-[acyl-carrier protein] => Butyryl-[acp]. Butyryl-[acp] + NAD+ <=> But-2-enoyl-[acyl-carrier protein] + NADH + H+ (R04429, EC 1.3.1.9). Catalysed by enoyl-[acyl-carrier protein] reductase / trans-2-enoyl-CoA reductase (NAD+): K8B83_16000.
Step 5: Butyryl-[acp] + Malonyl-[acyl-carrier protein] => 3-Oxohexanoyl-[acp]. Butyryl-[acp] + Malonyl-[acyl-carrier protein] <=> 3-Oxohexanoyl-[acp] + CO2 + Acyl-carrier protein (R04952, EC 2.3.1.179, 2.3.1.41). Catalysed by 3-oxoacyl-[acyl-carrier-protein] synthase I: K8B83_00230, fabB; 3-oxoacyl-[acyl-carrier-protein] synthase II: K8B83_00245, fabF.
Step 6: 3-Oxohexanoyl-[acp] => (3R)-3-Hydroxyhexanoyl-[acyl-carrier protein]. (3R)-3-Hydroxyhexanoyl-[acyl-carrier protein] + NADP+ <=> 3-Oxohexanoyl-[acp] + NADPH + H+ (R04953, EC 1.1.1.100). Catalysed by 3-oxoacyl-[acyl-carrier protein] reductase: K8B83_00240, K8B83_09875, fabG.
Step 7: (3R)-3-Hydroxyhexanoyl-[acyl-carrier protein] => trans-Hex-2-enoyl-[acp]. (3R)-3-Hydroxyhexanoyl-[acyl-carrier protein] <=> trans-Hex-2-enoyl-[acp] + H2O (R04954, EC 4.2.1.59). Catalysed by 3-hydroxyacyl-[acyl-carrier protein] dehydratase / trans-2-decenoyl-[acyl-carrier protein] isomerase: fabA; 3-hydroxyacyl-[acyl-carrier-protein] dehydratase: fabZ.
Step 8: trans-Hex-2-enoyl-[acp] => Hexanoyl-[acp]. Hexanoyl-[acp] + NAD+ <=> trans-Hex-2-enoyl-[acp] + NADH + H+ (R04955, EC 1.3.1.9). Catalysed by enoyl-[acyl-carrier protein] reductase / trans-2-enoyl-CoA reductase (NAD+): K8B83_16000.
Step 9: Hexanoyl-[acp] + Malonyl-[acyl-carrier protein] => 3-Oxooctanoyl-[acp]. Hexanoyl-[acp] + Malonyl-[acyl-carrier protein] <=> 3-Oxooctanoyl-[acp] + CO2 + Acyl-carrier protein (R04957, EC 2.3.1.179, 2.3.1.41). Catalysed by 3-oxoacyl-[acyl-carrier-protein] synthase I: K8B83_00230, fabB; 3-oxoacyl-[acyl-carrier-protein] synthase II: K8B83_00245, fabF.
Step 10: 3-Oxooctanoyl-[acp] => (3R)-3-Hydroxyoctanoyl-[acyl-carrier protein]. (3R)-3-Hydroxyoctanoyl-[acyl-carrier protein] + NADP+ <=> 3-Oxooctanoyl-[acp] + NADPH + H+ (R04536, EC 1.1.1.100). Catalysed by 3-oxoacyl-[acyl-carrier protein] reductase: K8B83_00240, K8B83_09875, fabG.
Step 11: (3R)-3-Hydroxyoctanoyl-[acyl-carrier protein] => trans-Oct-2-enoyl-[acp]. (3R)-3-Hydroxyoctanoyl-[acyl-carrier protein] <=> trans-Oct-2-enoyl-[acp] + H2O (R04537, EC 4.2.1.59). Catalysed by 3-hydroxyacyl-[acyl-carrier protein] dehydratase / trans-2-decenoyl-[acyl-carrier protein] isomerase: fabA; 3-hydroxyacyl-[acyl-carrier-protein] dehydratase: fabZ.
Step 12: trans-Oct-2-enoyl-[acp] => Octanoyl-[acp]. Octanoyl-[acp] + NAD+ <=> trans-Oct-2-enoyl-[acp] + NADH + H+ (R04958, EC 1.3.1.9). Catalysed by enoyl-[acyl-carrier protein] reductase / trans-2-enoyl-CoA reductase (NAD+): K8B83_16000.
Step 13: Octanoyl-[acp] + Malonyl-[acyl-carrier protein] => 3-Oxodecanoyl-[acp]. Octanoyl-[acp] + Malonyl-[acyl-carrier protein] <=> 3-Oxodecanoyl-[acp] + CO2 + Acyl-carrier protein (R04960, EC 2.3.1.179, 2.3.1.41). Catalysed by 3-oxoacyl-[acyl-carrier-protein] synthase I: K8B83_00230, fabB; 3-oxoacyl-[acyl-carrier-protein] synthase II: K8B83_00245, fabF.
Step 14: 3-Oxodecanoyl-[acp] => (3R)-3-Hydroxydecanoyl-[acyl-carrier protein]. (3R)-3-Hydroxydecanoyl-[acyl-carrier protein] + NADP+ <=> 3-Oxodecanoyl-[acp] + NADPH (R04534, EC 1.1.1.100). Catalysed by 3-oxoacyl-[acyl-carrier protein] reductase: K8B83_00240, K8B83_09875, fabG.
Step 15: (3R)-3-Hydroxydecanoyl-[acyl-carrier protein] => trans-Dec-2-enoyl-[acp]. (3R)-3-Hydroxydecanoyl-[acyl-carrier protein] <=> trans-Dec-2-enoyl-[acp] + H2O (R04535, EC 4.2.1.59). Catalysed by 3-hydroxyacyl-[acyl-carrier protein] dehydratase / trans-2-decenoyl-[acyl-carrier protein] isomerase: fabA; 3-hydroxyacyl-[acyl-carrier-protein] dehydratase: fabZ.
Step 16: trans-Dec-2-enoyl-[acp] => Decanoyl-[acp]. Decanoyl-[acp] + NAD+ <=> trans-Dec-2-enoyl-[acp] + NADH + H+ (R04961, EC 1.3.1.9). Catalysed by enoyl-[acyl-carrier protein] reductase / trans-2-enoyl-CoA reductase (NAD+): K8B83_16000.
Step 17: Decanoyl-[acp] + Malonyl-[acyl-carrier protein] => 3-Oxododecanoyl-[acp]. Decanoyl-[acp] + Malonyl-[acyl-carrier protein] <=> 3-Oxododecanoyl-[acp] + CO2 + Acyl-carrier protein (R04963, EC 2.3.1.179, 2.3.1.41). Catalysed by 3-oxoacyl-[acyl-carrier-protein] synthase I: K8B83_00230, fabB; 3-oxoacyl-[acyl-carrier-protein] synthase II: K8B83_00245, fabF.
Step 18: 3-Oxododecanoyl-[acp] => (3R)-3-Hydroxydodecanoyl-[acyl-carrier protein]. (3R)-3-Hydroxydodecanoyl-[acyl-carrier protein] + NADP+ <=> 3-Oxododecanoyl-[acp] + NADPH + H+ (R04964, EC 1.1.1.100). Catalysed by 3-oxoacyl-[acyl-carrier protein] reductase: K8B83_00240, K8B83_09875, fabG.
Step 19: (3R)-3-Hydroxydodecanoyl-[acyl-carrier protein] => trans-Dodec-2-enoyl-[acp]. (3R)-3-Hydroxydodecanoyl-[acyl-carrier protein] <=> trans-Dodec-2-enoyl-[acp] + H2O (R04965, EC 4.2.1.59). Catalysed by 3-hydroxyacyl-[acyl-carrier protein] dehydratase / trans-2-decenoyl-[acyl-carrier protein] isomerase: fabA; 3-hydroxyacyl-[acyl-carrier-protein] dehydratase: fabZ.
Step 20: trans-Dodec-2-enoyl-[acp] => Dodecanoyl-[acyl-carrier protein]. Dodecanoyl-[acyl-carrier protein] + NAD+ <=> trans-Dodec-2-enoyl-[acp] + NADH + H+ (R04724, EC 1.3.1.9). Catalysed by enoyl-[acyl-carrier protein] reductase / trans-2-enoyl-CoA reductase (NAD+): K8B83_16000.
Step 21: Dodecanoyl-[acyl-carrier protein] + Malonyl-[acyl-carrier protein] => 3-Oxotetradecanoyl-[acp]. Dodecanoyl-[acyl-carrier protein] + Malonyl-[acyl-carrier protein] <=> 3-Oxotetradecanoyl-[acp] + CO2 + Acyl-carrier protein (R04726, EC 2.3.1.179, 2.3.1.41). Catalysed by 3-oxoacyl-[acyl-carrier-protein] synthase I: K8B83_00230, fabB; 3-oxoacyl-[acyl-carrier-protein] synthase II: K8B83_00245, fabF.
Step 22: 3-Oxotetradecanoyl-[acp] => (3R)-3-Hydroxytetradecanoyl-[acyl-carrier protein]. (3R)-3-Hydroxytetradecanoyl-[acyl-carrier protein] + NADP+ <=> 3-Oxotetradecanoyl-[acp] + NADPH + H+ (R04566, EC 1.1.1.100). Catalysed by 3-oxoacyl-[acyl-carrier protein] reductase: K8B83_00240, K8B83_09875, fabG.
Step 23: (3R)-3-Hydroxytetradecanoyl-[acyl-carrier protein] => trans-Tetradec-2-enoyl-[acp]. (3R)-3-Hydroxytetradecanoyl-[acyl-carrier protein] <=> trans-Tetradec-2-enoyl-[acp] + H2O (R04568, EC 4.2.1.59). Catalysed by 3-hydroxyacyl-[acyl-carrier protein] dehydratase / trans-2-decenoyl-[acyl-carrier protein] isomerase: fabA; 3-hydroxyacyl-[acyl-carrier-protein] dehydratase: fabZ.
Step 24: trans-Tetradec-2-enoyl-[acp] => Tetradecanoyl-[acp]. Tetradecanoyl-[acp] + NAD+ <=> trans-Tetradec-2-enoyl-[acp] + NADH + H+ (R04966, EC 1.3.1.9). Catalysed by enoyl-[acyl-carrier protein] reductase / trans-2-enoyl-CoA reductase (NAD+): K8B83_16000.
Step 25: Tetradecanoyl-[acp] + Malonyl-[acyl-carrier protein] => 3-Oxohexadecanoyl-[acp]. Tetradecanoyl-[acp] + Malonyl-[acyl-carrier protein] <=> 3-Oxohexadecanoyl-[acp] + CO2 + Acyl-carrier protein (R04968, EC 2.3.1.179, 2.3.1.41). Catalysed by 3-oxoacyl-[acyl-carrier-protein] synthase I: K8B83_00230, fabB; 3-oxoacyl-[acyl-carrier-protein] synthase II: K8B83_00245, fabF.
Step 26: 3-Oxohexadecanoyl-[acp] => (3R)-3-Hydroxypalmitoyl-[acyl-carrier protein]. (3R)-3-Hydroxypalmitoyl-[acyl-carrier protein] + NADP+ <=> 3-Oxohexadecanoyl-[acp] + NADPH + H+ (R04543, EC 1.1.1.100). Catalysed by 3-oxoacyl-[acyl-carrier protein] reductase: K8B83_00240, K8B83_09875, fabG.
Step 27: (3R)-3-Hydroxypalmitoyl-[acyl-carrier protein] => trans-Hexadec-2-enoyl-[acp]. (3R)-3-Hydroxypalmitoyl-[acyl-carrier protein] <=> trans-Hexadec-2-enoyl-[acp] + H2O (R04544, EC 4.2.1.59). Catalysed by 3-hydroxyacyl-[acyl-carrier protein] dehydratase / trans-2-decenoyl-[acyl-carrier protein] isomerase: fabA; 3-hydroxyacyl-[acyl-carrier-protein] dehydratase: fabZ.
Step 28: trans-Hexadec-2-enoyl-[acp] => Hexadecanoyl-[acp]. Hexadecanoyl-[acp] + NAD+ <=> trans-Hexadec-2-enoyl-[acp] + NADH + H+ (R04969, EC 1.3.1.9). Catalysed by enoyl-[acyl-carrier protein] reductase / trans-2-enoyl-CoA reductase (NAD+): K8B83_16000.

[beta-Oxidation (module M00087, complete in this genome)]
Step 1: Palmitoyl-CoA => trans-Hexadec-2-enoyl-CoA. Palmitoyl-CoA + FAD <=> trans-Hexadec-2-enoyl-CoA + FADH2 (R01279, EC 1.3.8.7, 1.3.99.-). Catalysed by acyl-CoA dehydrogenase: K8B83_12530, K8B83_13725; acyl-CoA dehydrogenase: fadE (K8B83_11810), K8B83_11915.
Step 2: trans-Hexadec-2-enoyl-CoA <=> (S)-3-Hydroxyhexadecanoyl-CoA. (S)-3-Hydroxyhexadecanoyl-CoA <=> trans-Hexadec-2-enoyl-CoA + H2O (R04738, EC 4.2.1.17). Catalysed by 3-hydroxyacyl-CoA dehydrogenase / enoyl-CoA hydratase / 3-hydroxybutyryl-CoA epimerase: fadJ (K8B83_16585); 3-hydroxyacyl-CoA dehydrogenase / enoyl-CoA hydratase / 3-hydroxybutyryl-CoA epimerase / enoyl-CoA isomerase: fadB (K8B83_02245).
Step 3: (S)-3-Hydroxyhexadecanoyl-CoA <=> 3-Oxopalmitoyl-CoA. (S)-3-Hydroxyhexadecanoyl-CoA + NAD+ <=> 3-Oxopalmitoyl-CoA + NADH + H+ (R04737, EC 1.1.1.35). Catalysed by 3-hydroxyacyl-CoA dehydrogenase / enoyl-CoA hydratase / 3-hydroxybutyryl-CoA epimerase: fadJ; 3-hydroxyacyl-CoA dehydrogenase / enoyl-CoA hydratase / 3-hydroxybutyryl-CoA epimerase / enoyl-CoA isomerase: fadB.
Step 4: 3-Oxopalmitoyl-CoA <=> Tetradecanoyl-CoA + Acetyl-CoA. Tetradecanoyl-CoA + Acetyl-CoA <=> CoA + 3-Oxopalmitoyl-CoA (R03991, EC 2.3.1.16). Catalysed by acetyl-CoA acyltransferase: K8B83_12560, fadA (K8B83_02240), fadI (K8B83_16590).
Step 5: Tetradecanoyl-CoA => trans-Tetradec-2-enoyl-CoA. Tetradecanoyl-CoA + FAD <=> trans-Tetradec-2-enoyl-CoA + FADH2 (R03990, EC 1.3.8.7, 1.3.99.-). Catalysed by acyl-CoA dehydrogenase: K8B83_12530, K8B83_13725; acyl-CoA dehydrogenase: fadE, K8B83_11915.
Step 6: trans-Tetradec-2-enoyl-CoA <=> (S)-3-Hydroxytetradecanoyl-CoA. (S)-3-Hydroxytetradecanoyl-CoA <=> trans-Tetradec-2-enoyl-CoA + H2O (R04740, EC 4.2.1.17). Catalysed by 3-hydroxyacyl-CoA dehydrogenase / enoyl-CoA hydratase / 3-hydroxybutyryl-CoA epimerase: fadJ; 3-hydroxyacyl-CoA dehydrogenase / enoyl-CoA hydratase / 3-hydroxybutyryl-CoA epimerase / enoyl-CoA isomerase: fadB.
Step 7: (S)-3-Hydroxytetradecanoyl-CoA <=> 3-Oxotetradecanoyl-CoA. (S)-3-Hydroxytetradecanoyl-CoA + NAD+ <=> 3-Oxotetradecanoyl-CoA + NADH (R04739, EC 1.1.1.35). Catalysed by 3-hydroxyacyl-CoA dehydrogenase / enoyl-CoA hydratase / 3-hydroxybutyryl-CoA epimerase: fadJ; 3-hydroxyacyl-CoA dehydrogenase / enoyl-CoA hydratase / 3-hydroxybutyryl-CoA epimerase / enoyl-CoA isomerase: fadB.
Step 8: 3-Oxotetradecanoyl-CoA <=> Lauroyl-CoA + Acetyl-CoA. Lauroyl-CoA + Acetyl-CoA <=> CoA + 3-Oxotetradecanoyl-CoA (R03858, EC 2.3.1.16). Catalysed by acetyl-CoA acyltransferase: K8B83_12560, fadA, fadI.
Step 9: Lauroyl-CoA => 2-trans-Dodecenoyl-CoA. Lauroyl-CoA + FAD <=> 2-trans-Dodecenoyl-CoA + FADH2 (R03857, EC 1.3.8.7, 1.3.99.-). Catalysed by acyl-CoA dehydrogenase: K8B83_12530, K8B83_13725; acyl-CoA dehydrogenase: fadE, K8B83_11915.
Step 10: 2-trans-Dodecenoyl-CoA <=> (S)-3-Hydroxydodecanoyl-CoA. (S)-3-Hydroxydodecanoyl-CoA <=> 2-trans-Dodecenoyl-CoA + H2O (R04170, EC 4.2.1.17). Catalysed by 3-hydroxyacyl-CoA dehydrogenase / enoyl-CoA hydratase / 3-hydroxybutyryl-CoA epimerase: fadJ; 3-hydroxyacyl-CoA dehydrogenase / enoyl-CoA hydratase / 3-hydroxybutyryl-CoA epimerase / enoyl-CoA isomerase: fadB.
Step 11: (S)-3-Hydroxydodecanoyl-CoA <=> 3-Oxododecanoyl-CoA. (S)-3-Hydroxydodecanoyl-CoA + NAD+ <=> 3-Oxododecanoyl-CoA + NADH + H+ (R04741, EC 1.1.1.35). Catalysed by 3-hydroxyacyl-CoA dehydrogenase / enoyl-CoA hydratase / 3-hydroxybutyryl-CoA epimerase: fadJ; 3-hydroxyacyl-CoA dehydrogenase / enoyl-CoA hydratase / 3-hydroxybutyryl-CoA epimerase / enoyl-CoA isomerase: fadB.
Step 12: 3-Oxododecanoyl-CoA <=> Decanoyl-CoA + Acetyl-CoA. Decanoyl-CoA + Acetyl-CoA <=> CoA + 3-Oxododecanoyl-CoA (R04742, EC 2.3.1.16). Catalysed by acetyl-CoA acyltransferase: K8B83_12560, fadA, fadI.
Step 13: Decanoyl-CoA => trans-Dec-2-enoyl-CoA. Decanoyl-CoA + FAD <=> trans-Dec-2-enoyl-CoA + FADH2 (R04754, EC 1.3.8.7, 1.3.99.-). Catalysed by acyl-CoA dehydrogenase: K8B83_12530, K8B83_13725; acyl-CoA dehydrogenase: fadE, K8B83_11915.
Step 14: trans-Dec-2-enoyl-CoA <=> (S)-Hydroxydecanoyl-CoA. (S)-Hydroxydecanoyl-CoA <=> trans-Dec-2-enoyl-CoA + H2O (R04744, EC 4.2.1.17). Catalysed by 3-hydroxyacyl-CoA dehydrogenase / enoyl-CoA hydratase / 3-hydroxybutyryl-CoA epimerase: fadJ; 3-hydroxyacyl-CoA dehydrogenase / enoyl-CoA hydratase / 3-hydroxybutyryl-CoA epimerase / enoyl-CoA isomerase: fadB.
Step 15: (S)-Hydroxydecanoyl-CoA <=> 3-Oxodecanoyl-CoA. Reaction R04743. No gene is listed for this step.
Step 16: 3-Oxodecanoyl-CoA <=> Octanoyl-CoA + Acetyl-CoA. Octanoyl-CoA + Acetyl-CoA <=> CoA + 3-Oxodecanoyl-CoA (R03778, EC 2.3.1.16). Catalysed by acetyl-CoA acyltransferase: K8B83_12560, fadA, fadI.
Step 17: Octanoyl-CoA => trans-Oct-2-enoyl-CoA. Octanoyl-CoA + FAD <=> trans-Oct-2-enoyl-CoA + FADH2 (R03777, EC 1.3.8.7, 1.3.99.-). Catalysed by acyl-CoA dehydrogenase: K8B83_12530, K8B83_13725; acyl-CoA dehydrogenase: fadE, K8B83_11915.
Step 18: trans-Oct-2-enoyl-CoA <=> (S)-3-Hydroxyoctanoyl-CoA. (S)-3-Hydroxyoctanoyl-CoA <=> trans-Oct-2-enoyl-CoA + H2O (R04746, EC 4.2.1.17). Catalysed by 3-hydroxyacyl-CoA dehydrogenase / enoyl-CoA hydratase / 3-hydroxybutyryl-CoA epimerase: fadJ; 3-hydroxyacyl-CoA dehydrogenase / enoyl-CoA hydratase / 3-hydroxybutyryl-CoA epimerase / enoyl-CoA isomerase: fadB.
Step 19: (S)-3-Hydroxyoctanoyl-CoA <=> 3-Oxooctanoyl-CoA. (S)-3-Hydroxyoctanoyl-CoA + NAD+ <=> 3-Oxooctanoyl-CoA + NADH + H+ (R04745, EC 1.1.1.35). Catalysed by 3-hydroxyacyl-CoA dehydrogenase / enoyl-CoA hydratase / 3-hydroxybutyryl-CoA epimerase: fadJ; 3-hydroxyacyl-CoA dehydrogenase / enoyl-CoA hydratase / 3-hydroxybutyryl-CoA epimerase / enoyl-CoA isomerase: fadB.
Step 20: 3-Oxooctanoyl-CoA <=> Hexanoyl-CoA + Acetyl-CoA. Hexanoyl-CoA + Acetyl-CoA <=> CoA + 3-Oxooctanoyl-CoA (R04747, EC 2.3.1.16). Catalysed by acetyl-CoA acyltransferase: K8B83_12560, fadA, fadI.
Step 21: Hexanoyl-CoA => trans-Hex-2-enoyl-CoA. Hexanoyl-CoA + FAD <=> trans-Hex-2-enoyl-CoA + FADH2 (R04751, EC 1.3.8.7, 1.3.99.-). Catalysed by acyl-CoA dehydrogenase: K8B83_12530, K8B83_13725; acyl-CoA dehydrogenase: fadE, K8B83_11915.
Step 22: trans-Hex-2-enoyl-CoA <=> (S)-Hydroxyhexanoyl-CoA. (S)-Hydroxyhexanoyl-CoA <=> trans-Hex-2-enoyl-CoA + H2O (R04749, EC 4.2.1.17). Catalysed by 3-hydroxyacyl-CoA dehydrogenase / enoyl-CoA hydratase / 3-hydroxybutyryl-CoA epimerase: fadJ; 3-hydroxyacyl-CoA dehydrogenase / enoyl-CoA hydratase / 3-hydroxybutyryl-CoA epimerase / enoyl-CoA isomerase: fadB.
Step 23: (S)-Hydroxyhexanoyl-CoA <=> 3-Oxohexanoyl-CoA. (S)-Hydroxyhexanoyl-CoA + NAD+ <=> 3-Oxohexanoyl-CoA + NADH + H+ (R04748, EC 1.1.1.35). Catalysed by 3-hydroxyacyl-CoA dehydrogenase / enoyl-CoA hydratase / 3-hydroxybutyryl-CoA epimerase: fadJ; 3-hydroxyacyl-CoA dehydrogenase / enoyl-CoA hydratase / 3-hydroxybutyryl-CoA epimerase / enoyl-CoA isomerase: fadB.
Step 24: 3-Oxohexanoyl-CoA <=> Butanoyl-CoA + Acetyl-CoA. Acetyl-CoA + Butanoyl-CoA <=> CoA + 3-Oxohexanoyl-CoA (R01177, EC 2.3.1.16, 2.3.1.9). Catalysed by acetyl-CoA C-acetyltransferase: K8B83_09845, K8B83_12560; acetyl-CoA acyltransferase: K8B83_12560, fadA, fadI.
Step 25: Butanoyl-CoA <=> Crotonoyl-CoA. Butanoyl-CoA + FAD <=> FADH2 + Crotonoyl-CoA (R01175, EC 1.3.8.7, 1.3.99.-). Catalysed by acyl-CoA dehydrogenase: K8B83_12530, K8B83_13725; acyl-CoA dehydrogenase: fadE, K8B83_11915.
Step 26: Crotonoyl-CoA <=> (S)-3-Hydroxybutanoyl-CoA. (S)-3-Hydroxybutanoyl-CoA <=> Crotonoyl-CoA + H2O (R03026, EC 4.2.1.17). Catalysed by 3-hydroxyacyl-CoA dehydrogenase / enoyl-CoA hydratase / 3-hydroxybutyryl-CoA epimerase: fadJ; 3-hydroxyacyl-CoA dehydrogenase / enoyl-CoA hydratase / 3-hydroxybutyryl-CoA epimerase / enoyl-CoA isomerase: fadB.
Step 27: (S)-3-Hydroxybutanoyl-CoA <=> Acetoacetyl-CoA. (S)-3-Hydroxybutanoyl-CoA + NAD+ <=> Acetoacetyl-CoA + NADH + H+ (R01975, EC 1.1.1.35). Catalysed by 3-hydroxyacyl-CoA dehydrogenase / enoyl-CoA hydratase / 3-hydroxybutyryl-CoA epimerase: fadJ; 3-hydroxyacyl-CoA dehydrogenase / enoyl-CoA hydratase / 3-hydroxybutyryl-CoA epimerase / enoyl-CoA isomerase: fadB.
Step 28: Acetoacetyl-CoA <=> Acetyl-CoA. 2 Acetyl-CoA <=> CoA + Acetoacetyl-CoA (R00238, EC 2.3.1.16, 2.3.1.9). Catalysed by acetyl-CoA C-acetyltransferase: K8B83_09845, K8B83_12560; acetyl-CoA acyltransferase: K8B83_12560, fadA, fadI.

[Fatty acid biosynthesis, initiation (module M00082, partly present)]
Step 1: Acetyl-CoA => Malonyl-CoA. Reaction R00742. No gene is listed for this step.
Step 2: Malonyl-CoA => Malonyl-[acyl-carrier protein]. Malonyl-CoA + Acyl-carrier protein <=> CoA + Malonyl-[acyl-carrier protein] (R01626, EC 2.3.1.39). Catalysed by [acyl-carrier-protein] S-malonyltransferase: fabD (K8B83_15315).
Step 3: From the substrate of step 1: Acetyl-CoA => Acetyl-[acyl-carrier protein]. Reaction R01624. No gene is listed for this step.
Step 4: Acetyl-[acyl-carrier protein] + Malonyl-[acyl-carrier protein] => Acetoacetyl-[acp]. Reaction R04355 (K8B83_00230, fabB, K8B83_00245, fabF), as in step 1 of module M00083.
* Alternative to steps 3-4: Acetyl-CoA + Malonyl-[acyl-carrier protein] => Acetoacetyl-[acp]. Acetyl-CoA + Malonyl-[acyl-carrier protein] <=> Acetoacetyl-[acp] + CoA + CO2 (R10707, EC 2.3.1.180). Catalysed by 3-oxoacyl-[acyl-carrier-protein] synthase III: K8B83_10930, K8B83_15320.

[Further reactions]
* Hexadecanoic acid => Palmitoyl-CoA. ATP + Hexadecanoic acid + CoA <=> AMP + Palmitoyl-CoA + Diphosphate (R01280, EC 6.2.1.3). Catalysed by long-chain-fatty-acid---CoA ligase: K8B83_00125, K8B83_01495, K8B83_12565, fadD (K8B83_14420), K8B83_19135.
* Hexadecanoyl-[acp] => 3-Oxostearoyl-[acp]. Hexadecanoyl-[acp] + Malonyl-[acyl-carrier protein] <=> 3-Oxostearoyl-[acp] + Acyl-carrier protein + CO2 (R07762, EC 2.3.1.179, 2.3.1.41). Catalysed by 3-oxoacyl-[acyl-carrier-protein] synthase I: K8B83_00230, fabB; 3-oxoacyl-[acyl-carrier-protein] synthase II: K8B83_00245, fabF.
* 3-Oxostearoyl-[acp] => (3R)-3-Hydroxyoctadecanoyl-[acyl-carrier protein]. 3-Oxostearoyl-[acp] + NADPH + H+ <=> (3R)-3-Hydroxyoctadecanoyl-[acyl-carrier protein] + NADP+ (R07763, EC 1.1.1.100). Catalysed by 3-oxoacyl-[acyl-carrier protein] reductase: K8B83_00240, K8B83_09875, fabG.
* (3R)-3-Hydroxyoctadecanoyl-[acyl-carrier protein] => (2E)-Octadecenoyl-[acp]. (3R)-3-Hydroxyoctadecanoyl-[acyl-carrier protein] <=> (2E)-Octadecenoyl-[acp] + H2O (R07764, EC 2.3.1.-, 4.2.1.-). Catalysed by 3-hydroxyacyl-[acyl-carrier-protein] dehydratase: fabZ.
* Links Stearoyl-CoA and Oleoyl-CoA. Stearoyl-CoA + 2 Ferrocytochrome b5 + Oxygen + 2 H+ <=> Oleoyl-CoA + 2 Ferricytochrome b5 + 2 H2O (R02222, EC 1.14.19.1). Catalysed by stearoyl-CoA desaturase (Delta-9 desaturase): K8B83_02775.

[Modules complete in this genome]
* beta-Oxidation, acyl-CoA synthesis (M00086)
* Fatty acid biosynthesis, elongation (M00083)
* beta-Oxidation (M00087)

[Related pathways]
* Citrate cycle (TCA cycle)
